One subsystem of Core_model_1_0_0_alpha (Subasree514/Flux_Simulations), a genome-scale metabolic model of an organism or community that the file does not name: 7 reactions.

- H2O + 2-KETO-ISOVALERATE + ACETYL-COA → H+ + 3-CARBOXY-3-HYDROXY-ISOCAPROATE + CO-A in the plastid. 2-ISOPROPYLMALATESYN-RXN:NIL (EC 2.3.3.13), no gene assigned.
- 3-CARBOXY-3-HYDROXY-ISOCAPROATE → 2-isopropylmaleate + H2O in the plastid. 3-ISOPROPYLMALISOM-RXN:NIL (EC 4.2.1.33), no gene assigned.
- H2O + 2-isopropylmaleate → 2-D-THREO-HYDROXY-3-CARBOXY-ISOCAPROATE in the plastid. RXN-8991:NIL (EC 4.2.1.33), no gene assigned.
- NAD + 2-D-THREO-HYDROXY-3-CARBOXY-ISOCAPROATE → (2S)-2-isopropyl-3-oxosuccinate + H+ + NADH in the plastid. 3-ISOPROPYLMALDEHYDROG-RXN:3-isopropylmalate dehydrogenase (EC 1.1.1.85), no gene assigned.
- H+ + (2S)-2-isopropyl-3-oxosuccinate → CARBON-DIOXIDE + 2K-4CH3-PENTANOATE in the plastid. RXN-7800:NIL, no gene assigned.
- L-Leucine + 2-KETOGLUTARATE ⇌ L-Glutamate + 2K-4CH3-PENTANOATE in the plastid. BRANCHED-CHAINAMINOTRANSFERLEU-RXN:Branched-chain amino acid aminotransferase (EC 2.6.1.42), no gene assigned.
- 2-KETOGLUTARATE + L-Leucine ⇌ L-Glutamate + 2K-4CH3-PENTANOATE in the mitochondrion. BRANCHED-CHAINAMINOTRANSFERLEU-RXN:Branched-chain amino acid aminotransferase (EC 2.6.1.42), no gene assigned.

Subsystem: L-leucine biosynthesis